Cardiolipin Biosynthesis CL(8:0/a-17:0/20:0/i-22:0) (PW371718)

Organism: Homo sapiens
Category: Metabolic

Summary
Cardiolipin (CL) is an important component of the inner mitochondrial membrane where it constitutes about 20% of the total lipid composition. It is essential for the optimal function of numerous enzymes that are involved in mitochondrial energy metabolism (Wikipedia). Cardiolipin biosynthesis occurs mainly in the mitochondria, but there also exists an alternative synthesis route for CDP-diacylglycerol that takes place in the endoplasmic reticulum. This second route may supplement this pathway. All membrane-localized enzymes are coloured dark green in the image. First, dihydroxyacetone phosphate (or glycerone phosphate) from glycolysis is used by the cytosolic enzyme glycerol-3-phosphate dehydrogenase [NAD(+)] to synthesize sn-glycerol 3-phosphate. Second, the mitochondrial outer membrane enzyme glycerol-3-phosphate acyltransferase esterifies an acyl-group to the sn-1 position of sn-glycerol 3-phosphate to form 1-acyl-sn-glycerol 3-phosphate (lysophosphatidic acid or LPA). Third, the enzyme 1-acyl-sn-glycerol-3-phosphate acyltransferase converts LPA into phosphatidic acid (PA or 1,2-diacyl-sn-glycerol 3-phosphate) by esterifying an acyl-group to the sn-2 position of the glycerol backbone. PA is then transferred to the inner mitochondrial membrane to continue cardiolipin synthesis. Fourth, magnesium-dependent phosphatidate cytidylyltransferase catalyzes the conversion of PA into CDP-diacylglycerol. Fifth, CDP-diacylglycerol--glycerol-3-phosphate 3-phosphatidyltransferase synthesizes phosphatidylglycerophosphate (PGP). Sixth, phosphatidylglycerophosphatase and protein-tyrosine phosphatase dephosphorylates PGP to form phosphatidylglycerol (PG). Last, cardiolipin synthase catalyzes the synthesis of cardiolipin by transferring a phosphatidyl group from a second CDP-diacylglycerol to PG. It requires a divalent metal cation cofactor.

Proteins
Glycerol-3-phosphate dehydrogenase [NAD(+)], cytoplasmic (GPD1, P21695); 1-Acyl-sn-glycerol-3-phosphate acyltransferase epsilon (AGPAT5, Q9NUQ2); Phosphatidate cytidylyltransferase 2 (CDS2, O95674); CDP-diacylglycerol--glycerol-3-phosphate 3-phosphatidyltransferase, mitochondrial (PGS1, Q32NB8); Phosphatidylglycerophosphatase and protein-tyrosine phosphatase 1 (PTPMT1, Q8WUK0); Cardiolipin synthase (CRLS1, Q9UJA2); Glycerol-3-phosphate acyltransferase

Genes in the diagram
GPAM

Metabolites
Anteisoheptadecanoyl-CoA; Coenzyme A; Cytidine monophosphate; Cytidine triphosphate; Dihydroxyacetone phosphate; Glycerol 3-phosphate; Hydrogen Ion; LysoPA(8:0/0:0); NAD; NADH; Octanoyl-CoA; PA(8:0/a-17:0); PG(16:0/16:0); Phosphate; Pyrophosphate; Water

Reactions among these elements
1. Dihydroxyacetone phosphate + NADH => Glycerol 3-phosphate + NAD; catalysed by Glycerol-3-phosphate dehydrogenase [NAD(+)], cytoplasmic (GPD1)
2. Octanoyl-CoA + Glycerol 3-phosphate => Coenzyme A + LysoPA(8:0/0:0); catalysed by Glycerol-3-phosphate acyltransferase (GPAM)
3. LysoPA(8:0/0:0) + Anteisoheptadecanoyl-CoA => Coenzyme A + PA(8:0/a-17:0); catalysed by 1-Acyl-sn-glycerol-3-phosphate acyltransferase epsilon

References
PMID 16678169, PMID 21173190, PMID 22409430, PMID 18238778